DNA replication - Mycobacterium tuberculosis Haarlem/NITR202
KEGG pathway mtuh03030
Organism: Mycobacterium tuberculosis Haarlem/NITR202 (Prokaryotes > Bacteria > Actinomycetota > Mycobacterium)
Genes are placed on KEGG's reference pathway by orthology. The organism may not use every step.
Class: Genetic Information Processing > Replication and repair

## Genes
  I917_15380: hypothetical protein [K02342; EC 2.7.7.7]
  I917_15385: hypothetical protein [K02342; EC 2.7.7.7]
  I917_26020: DNA polymerase III subunit epsilon [K02342; EC 2.7.7.7]
  I917_26100: DNA polymerase III subunits gamma and tau [K02343; EC 2.7.7.7]
  I917_25525: DNA polymerase III subunit delta' [K02341; EC 2.7.7.7]
  I917_17025: hypothetical protein [K02340; EC 2.7.7.7]
  I917_00010: DNA polymerase III subunit beta [K02338; EC 2.7.7.7]
  I917_00370: replicative DNA helicase [K02314; EC 5.6.2.3]
  I917_00375: replicative DNA helicase [K02314; EC 5.6.2.3]
  dnaG (I917_16455): DNA primase [K02316; EC 2.7.7.101]
  dnaG (I917_16460): DNA primase [K02316; EC 2.7.7.101]
  I917_00345: single-stranded DNA-binding protein [K03111]
  I917_17500: hypothetical protein [K03111]
  I917_15680: bifunctional RNase H/acid phosphatase [K22316; EC 3.1.26.4, 3.1.3.73]
  rnhB (I917_20260): ribonuclease HII [K03470; EC 3.1.26.4]
